Fatty acid metabolism - Francisella tularensis subsp. holarctica VT68
KEGG pathway ftv01212
Organism: Francisella tularensis subsp. holarctica VT68 (Prokaryotes > Bacteria > other Gammaproteobacteria > Francisella)
Projected from a reference pathway through KEGG orthologs, so not all of it need apply to this organism.
Class: Pathway map

Fatty acid biosynthesis, elongation (module M00083, complete in this genome)
1) Acetyl-[acyl-carrier protein] + Malonyl-[acyl-carrier protein] => Acetoacetyl-[acp]. Acetyl-[acyl-carrier protein] + Malonyl-[acyl-carrier protein] <=> Acetoacetyl-[acp] + CO2 + Acyl-carrier protein (R04355, EC 2.3.1.179). Catalysed by 3-oxoacyl-[acyl-carrier-protein] synthase II: fabF (CH67_1492).
2) Acetoacetyl-[acp] => (3R)-3-Hydroxybutanoyl-[acyl-carrier protein]. (3R)-3-Hydroxybutanoyl-[acyl-carrier protein] + NADP+ <=> Acetoacetyl-[acp] + NADPH + H+ (R04533, EC 1.1.1.100). Catalysed by 3-oxoacyl-[acyl-carrier protein] reductase: fabG (CH67_1494), CH67_1618.
3) (3R)-3-Hydroxybutanoyl-[acyl-carrier protein] => But-2-enoyl-[acyl-carrier protein]. (3R)-3-Hydroxybutanoyl-[acyl-carrier protein] <=> But-2-enoyl-[acyl-carrier protein] + H2O (R04428, EC 4.2.1.59). Catalysed by 3-hydroxyacyl-[acyl-carrier-protein] dehydratase: fabZ (CH67_848).
4) But-2-enoyl-[acyl-carrier protein] => Butyryl-[acp]. Butyryl-[acp] + NAD+ <=> But-2-enoyl-[acyl-carrier protein] + NADH + H+ (R04429, EC 1.3.1.9). Catalysed by enoyl-[acyl-carrier protein] reductase I: fabI (CH67_1841). Alternatively: Butyryl-[acp] + NADP+ <=> But-2-enoyl-[acyl-carrier protein] + NADPH + H+ (R04430, EC 1.3.1.10). Catalysed by enoyl-[acyl-carrier protein] reductase I: fabI.
5) Butyryl-[acp] + Malonyl-[acyl-carrier protein] => 3-Oxohexanoyl-[acp]. Butyryl-[acp] + Malonyl-[acyl-carrier protein] <=> 3-Oxohexanoyl-[acp] + CO2 + Acyl-carrier protein (R04952, EC 2.3.1.179). Catalysed by 3-oxoacyl-[acyl-carrier-protein] synthase II: fabF.
6) 3-Oxohexanoyl-[acp] => (3R)-3-Hydroxyhexanoyl-[acyl-carrier protein]. (3R)-3-Hydroxyhexanoyl-[acyl-carrier protein] + NADP+ <=> 3-Oxohexanoyl-[acp] + NADPH + H+ (R04953, EC 1.1.1.100). Catalysed by 3-oxoacyl-[acyl-carrier protein] reductase: fabG, CH67_1618.
7) (3R)-3-Hydroxyhexanoyl-[acyl-carrier protein] => trans-Hex-2-enoyl-[acp]. (3R)-3-Hydroxyhexanoyl-[acyl-carrier protein] <=> trans-Hex-2-enoyl-[acp] + H2O (R04954, EC 4.2.1.59). Catalysed by 3-hydroxyacyl-[acyl-carrier-protein] dehydratase: fabZ.
8) trans-Hex-2-enoyl-[acp] => Hexanoyl-[acp]. Hexanoyl-[acp] + NAD+ <=> trans-Hex-2-enoyl-[acp] + NADH + H+ (R04955, EC 1.3.1.9). Catalysed by enoyl-[acyl-carrier protein] reductase I: fabI. Alternatively: Hexanoyl-[acp] + NADP+ <=> trans-Hex-2-enoyl-[acp] + NADPH + H+ (R04956, EC 1.3.1.10). Catalysed by enoyl-[acyl-carrier protein] reductase I: fabI.
9) Hexanoyl-[acp] + Malonyl-[acyl-carrier protein] => 3-Oxooctanoyl-[acp]. Hexanoyl-[acp] + Malonyl-[acyl-carrier protein] <=> 3-Oxooctanoyl-[acp] + CO2 + Acyl-carrier protein (R04957, EC 2.3.1.179). Catalysed by 3-oxoacyl-[acyl-carrier-protein] synthase II: fabF.
10) 3-Oxooctanoyl-[acp] => (3R)-3-Hydroxyoctanoyl-[acyl-carrier protein]. (3R)-3-Hydroxyoctanoyl-[acyl-carrier protein] + NADP+ <=> 3-Oxooctanoyl-[acp] + NADPH + H+ (R04536, EC 1.1.1.100). Catalysed by 3-oxoacyl-[acyl-carrier protein] reductase: fabG, CH67_1618.
11) (3R)-3-Hydroxyoctanoyl-[acyl-carrier protein] => trans-Oct-2-enoyl-[acp]. (3R)-3-Hydroxyoctanoyl-[acyl-carrier protein] <=> trans-Oct-2-enoyl-[acp] + H2O (R04537, EC 4.2.1.59). Catalysed by 3-hydroxyacyl-[acyl-carrier-protein] dehydratase: fabZ.
12) trans-Oct-2-enoyl-[acp] => Octanoyl-[acp]. Octanoyl-[acp] + NAD+ <=> trans-Oct-2-enoyl-[acp] + NADH + H+ (R04958, EC 1.3.1.9). Catalysed by enoyl-[acyl-carrier protein] reductase I: fabI. Alternatively: Octanoyl-[acp] + NADP+ <=> trans-Oct-2-enoyl-[acp] + NADPH + H+ (R04959, EC 1.3.1.10). Catalysed by enoyl-[acyl-carrier protein] reductase I: fabI.
13) Octanoyl-[acp] + Malonyl-[acyl-carrier protein] => 3-Oxodecanoyl-[acp]. Octanoyl-[acp] + Malonyl-[acyl-carrier protein] <=> 3-Oxodecanoyl-[acp] + CO2 + Acyl-carrier protein (R04960, EC 2.3.1.179). Catalysed by 3-oxoacyl-[acyl-carrier-protein] synthase II: fabF.
14) 3-Oxodecanoyl-[acp] => (3R)-3-Hydroxydecanoyl-[acyl-carrier protein]. (3R)-3-Hydroxydecanoyl-[acyl-carrier protein] + NADP+ <=> 3-Oxodecanoyl-[acp] + NADPH (R04534, EC 1.1.1.100). Catalysed by 3-oxoacyl-[acyl-carrier protein] reductase: fabG, CH67_1618.
15) (3R)-3-Hydroxydecanoyl-[acyl-carrier protein] => trans-Dec-2-enoyl-[acp]. (3R)-3-Hydroxydecanoyl-[acyl-carrier protein] <=> trans-Dec-2-enoyl-[acp] + H2O (R04535, EC 4.2.1.59). Catalysed by 3-hydroxyacyl-[acyl-carrier-protein] dehydratase: fabZ.
16) trans-Dec-2-enoyl-[acp] => Decanoyl-[acp]. Decanoyl-[acp] + NAD+ <=> trans-Dec-2-enoyl-[acp] + NADH + H+ (R04961, EC 1.3.1.9). Catalysed by enoyl-[acyl-carrier protein] reductase I: fabI. Alternatively: Decanoyl-[acp] + NADP+ <=> trans-Dec-2-enoyl-[acp] + NADPH + H+ (R04962, EC 1.3.1.10). Catalysed by enoyl-[acyl-carrier protein] reductase I: fabI.
17) Decanoyl-[acp] + Malonyl-[acyl-carrier protein] => 3-Oxododecanoyl-[acp]. Decanoyl-[acp] + Malonyl-[acyl-carrier protein] <=> 3-Oxododecanoyl-[acp] + CO2 + Acyl-carrier protein (R04963, EC 2.3.1.179). Catalysed by 3-oxoacyl-[acyl-carrier-protein] synthase II: fabF.
18) 3-Oxododecanoyl-[acp] => (3R)-3-Hydroxydodecanoyl-[acyl-carrier protein]. (3R)-3-Hydroxydodecanoyl-[acyl-carrier protein] + NADP+ <=> 3-Oxododecanoyl-[acp] + NADPH + H+ (R04964, EC 1.1.1.100). Catalysed by 3-oxoacyl-[acyl-carrier protein] reductase: fabG, CH67_1618.
19) (3R)-3-Hydroxydodecanoyl-[acyl-carrier protein] => trans-Dodec-2-enoyl-[acp]. (3R)-3-Hydroxydodecanoyl-[acyl-carrier protein] <=> trans-Dodec-2-enoyl-[acp] + H2O (R04965, EC 4.2.1.59). Catalysed by 3-hydroxyacyl-[acyl-carrier-protein] dehydratase: fabZ.
20) trans-Dodec-2-enoyl-[acp] => Dodecanoyl-[acyl-carrier protein]. Dodecanoyl-[acyl-carrier protein] + NAD+ <=> trans-Dodec-2-enoyl-[acp] + NADH + H+ (R04724, EC 1.3.1.9). Catalysed by enoyl-[acyl-carrier protein] reductase I: fabI. Alternatively: Dodecanoyl-[acyl-carrier protein] + NADP+ <=> trans-Dodec-2-enoyl-[acp] + NADPH + H+ (R04725, EC 1.3.1.10). Catalysed by enoyl-[acyl-carrier protein] reductase I: fabI.
21) Dodecanoyl-[acyl-carrier protein] + Malonyl-[acyl-carrier protein] => 3-Oxotetradecanoyl-[acp]. Dodecanoyl-[acyl-carrier protein] + Malonyl-[acyl-carrier protein] <=> 3-Oxotetradecanoyl-[acp] + CO2 + Acyl-carrier protein (R04726, EC 2.3.1.179). Catalysed by 3-oxoacyl-[acyl-carrier-protein] synthase II: fabF.
22) 3-Oxotetradecanoyl-[acp] => (3R)-3-Hydroxytetradecanoyl-[acyl-carrier protein]. (3R)-3-Hydroxytetradecanoyl-[acyl-carrier protein] + NADP+ <=> 3-Oxotetradecanoyl-[acp] + NADPH + H+ (R04566, EC 1.1.1.100). Catalysed by 3-oxoacyl-[acyl-carrier protein] reductase: fabG, CH67_1618.
23) (3R)-3-Hydroxytetradecanoyl-[acyl-carrier protein] => trans-Tetradec-2-enoyl-[acp]. (3R)-3-Hydroxytetradecanoyl-[acyl-carrier protein] <=> trans-Tetradec-2-enoyl-[acp] + H2O (R04568, EC 4.2.1.59). Catalysed by 3-hydroxyacyl-[acyl-carrier-protein] dehydratase: fabZ.
24) trans-Tetradec-2-enoyl-[acp] => Tetradecanoyl-[acp]. Tetradecanoyl-[acp] + NAD+ <=> trans-Tetradec-2-enoyl-[acp] + NADH + H+ (R04966, EC 1.3.1.9). Catalysed by enoyl-[acyl-carrier protein] reductase I: fabI. Alternatively: Tetradecanoyl-[acp] + NADP+ <=> trans-Tetradec-2-enoyl-[acp] + NADPH + H+ (R04967, EC 1.3.1.10). Catalysed by enoyl-[acyl-carrier protein] reductase I: fabI.
25) Tetradecanoyl-[acp] + Malonyl-[acyl-carrier protein] => 3-Oxohexadecanoyl-[acp]. Tetradecanoyl-[acp] + Malonyl-[acyl-carrier protein] <=> 3-Oxohexadecanoyl-[acp] + CO2 + Acyl-carrier protein (R04968, EC 2.3.1.179). Catalysed by 3-oxoacyl-[acyl-carrier-protein] synthase II: fabF.
26) 3-Oxohexadecanoyl-[acp] => (3R)-3-Hydroxypalmitoyl-[acyl-carrier protein]. (3R)-3-Hydroxypalmitoyl-[acyl-carrier protein] + NADP+ <=> 3-Oxohexadecanoyl-[acp] + NADPH + H+ (R04543, EC 1.1.1.100). Catalysed by 3-oxoacyl-[acyl-carrier protein] reductase: fabG, CH67_1618.
27) (3R)-3-Hydroxypalmitoyl-[acyl-carrier protein] => trans-Hexadec-2-enoyl-[acp]. (3R)-3-Hydroxypalmitoyl-[acyl-carrier protein] <=> trans-Hexadec-2-enoyl-[acp] + H2O (R04544, EC 4.2.1.59). Catalysed by 3-hydroxyacyl-[acyl-carrier-protein] dehydratase: fabZ.
28) trans-Hexadec-2-enoyl-[acp] => Hexadecanoyl-[acp]. Hexadecanoyl-[acp] + NAD+ <=> trans-Hexadec-2-enoyl-[acp] + NADH + H+ (R04969, EC 1.3.1.9). Catalysed by enoyl-[acyl-carrier protein] reductase I: fabI. Alternatively: Hexadecanoyl-[acp] + NADP+ <=> trans-Hexadec-2-enoyl-[acp] + NADPH + H+ (R04970, EC 1.3.1.10). Catalysed by enoyl-[acyl-carrier protein] reductase I: fabI.

Fatty acid biosynthesis, initiation (module M00082, complete in this genome)
1) Acetyl-CoA => Malonyl-CoA. ATP + Acetyl-CoA + HCO3- <=> ADP + Orthophosphate + Malonyl-CoA (R00742, EC 6.4.1.2). Catalysed by acetyl-CoA carboxylase, biotin carboxylase subunit: accC (CH67_1992); acetyl-CoA carboxylase carboxyl transferase subunit alpha: accA (CH67_578); acetyl-CoA carboxylase carboxyl transferase subunit beta: accD (CH67_1686); acetyl-CoA carboxylase biotin carboxyl carrier protein: accB (CH67_1993).
2) Malonyl-CoA => Malonyl-[acyl-carrier protein]. Malonyl-CoA + Acyl-carrier protein <=> CoA + Malonyl-[acyl-carrier protein] (R01626, EC 2.3.1.39). Catalysed by [acyl-carrier-protein] S-malonyltransferase: fabD (CH67_1495).
3) From the substrate of step 1: Acetyl-CoA => Acetyl-[acyl-carrier protein]. Reaction R01624. No gene is listed for this step.
4) Acetyl-[acyl-carrier protein] + Malonyl-[acyl-carrier protein] => Acetoacetyl-[acp]. Reaction R04355 (fabF), as in step 1 of module M00083.
Alternative to steps 3-4: Acetyl-CoA + Malonyl-[acyl-carrier protein] => Acetoacetyl-[acp]. Acetyl-CoA + Malonyl-[acyl-carrier protein] <=> Acetoacetyl-[acp] + CoA + CO2 (R10707, EC 2.3.1.180). Catalysed by 3-oxoacyl-[acyl-carrier-protein] synthase III: fabH (CH67_1496).

beta-Oxidation (module M00087, partly present)
1) Palmitoyl-CoA => trans-Hexadec-2-enoyl-CoA. Palmitoyl-CoA + FAD <=> trans-Hexadec-2-enoyl-CoA + FADH2 (R01279, EC 1.3.99.-). Catalysed by acyl-CoA dehydrogenase: CH67_898.
2) trans-Hexadec-2-enoyl-CoA <=> (S)-3-Hydroxyhexadecanoyl-CoA. Reaction R04738. No gene is listed for this step.
3) (S)-3-Hydroxyhexadecanoyl-CoA <=> 3-Oxopalmitoyl-CoA. (S)-3-Hydroxyhexadecanoyl-CoA + NAD+ <=> 3-Oxopalmitoyl-CoA + NADH + H+ (R04737, EC 1.1.1.35). Catalysed by 3-hydroxyacyl-CoA dehydrogenase: CH67_897.
4) 3-Oxopalmitoyl-CoA <=> Tetradecanoyl-CoA + Acetyl-CoA. Tetradecanoyl-CoA + Acetyl-CoA <=> CoA + 3-Oxopalmitoyl-CoA (R03991, EC 2.3.1.16). Catalysed by acetyl-CoA acyltransferase: CH67_896.
5) Tetradecanoyl-CoA => trans-Tetradec-2-enoyl-CoA. Tetradecanoyl-CoA + FAD <=> trans-Tetradec-2-enoyl-CoA + FADH2 (R03990, EC 1.3.99.-). Catalysed by acyl-CoA dehydrogenase: CH67_898.
6) trans-Tetradec-2-enoyl-CoA <=> (S)-3-Hydroxytetradecanoyl-CoA. Reaction R04740. No gene is listed for this step.
7) (S)-3-Hydroxytetradecanoyl-CoA <=> 3-Oxotetradecanoyl-CoA. (S)-3-Hydroxytetradecanoyl-CoA + NAD+ <=> 3-Oxotetradecanoyl-CoA + NADH (R04739, EC 1.1.1.35). Catalysed by 3-hydroxyacyl-CoA dehydrogenase: CH67_897.
8) 3-Oxotetradecanoyl-CoA <=> Lauroyl-CoA + Acetyl-CoA. Lauroyl-CoA + Acetyl-CoA <=> CoA + 3-Oxotetradecanoyl-CoA (R03858, EC 2.3.1.16). Catalysed by acetyl-CoA acyltransferase: CH67_896.
9) Lauroyl-CoA => 2-trans-Dodecenoyl-CoA. Lauroyl-CoA + FAD <=> 2-trans-Dodecenoyl-CoA + FADH2 (R03857, EC 1.3.99.-). Catalysed by acyl-CoA dehydrogenase: CH67_898.
10) 2-trans-Dodecenoyl-CoA <=> (S)-3-Hydroxydodecanoyl-CoA. Reaction R04170. No gene is listed for this step.
11) (S)-3-Hydroxydodecanoyl-CoA <=> 3-Oxododecanoyl-CoA. (S)-3-Hydroxydodecanoyl-CoA + NAD+ <=> 3-Oxododecanoyl-CoA + NADH + H+ (R04741, EC 1.1.1.35). Catalysed by 3-hydroxyacyl-CoA dehydrogenase: CH67_897.
12) 3-Oxododecanoyl-CoA <=> Decanoyl-CoA + Acetyl-CoA. Decanoyl-CoA + Acetyl-CoA <=> CoA + 3-Oxododecanoyl-CoA (R04742, EC 2.3.1.16). Catalysed by acetyl-CoA acyltransferase: CH67_896.
13) Decanoyl-CoA => trans-Dec-2-enoyl-CoA. Decanoyl-CoA + FAD <=> trans-Dec-2-enoyl-CoA + FADH2 (R04754, EC 1.3.99.-). Catalysed by acyl-CoA dehydrogenase: CH67_898.
14) trans-Dec-2-enoyl-CoA <=> (S)-Hydroxydecanoyl-CoA. Reaction R04744. No gene is listed for this step.
15) (S)-Hydroxydecanoyl-CoA <=> 3-Oxodecanoyl-CoA. (S)-Hydroxydecanoyl-CoA + NAD+ <=> 3-Oxodecanoyl-CoA + NADH + H+ (R04743, EC 1.1.1.35). Catalysed by 3-hydroxyacyl-CoA dehydrogenase: CH67_897.
16) 3-Oxodecanoyl-CoA <=> Octanoyl-CoA + Acetyl-CoA. Octanoyl-CoA + Acetyl-CoA <=> CoA + 3-Oxodecanoyl-CoA (R03778, EC 2.3.1.16). Catalysed by acetyl-CoA acyltransferase: CH67_896.
17) Octanoyl-CoA => trans-Oct-2-enoyl-CoA. Octanoyl-CoA + FAD <=> trans-Oct-2-enoyl-CoA + FADH2 (R03777, EC 1.3.99.-). Catalysed by acyl-CoA dehydrogenase: CH67_898.
18) trans-Oct-2-enoyl-CoA <=> (S)-3-Hydroxyoctanoyl-CoA. Reaction R04746. No gene is listed for this step.
19) (S)-3-Hydroxyoctanoyl-CoA <=> 3-Oxooctanoyl-CoA. (S)-3-Hydroxyoctanoyl-CoA + NAD+ <=> 3-Oxooctanoyl-CoA + NADH + H+ (R04745, EC 1.1.1.35). Catalysed by 3-hydroxyacyl-CoA dehydrogenase: CH67_897.
20) 3-Oxooctanoyl-CoA <=> Hexanoyl-CoA + Acetyl-CoA. Hexanoyl-CoA + Acetyl-CoA <=> CoA + 3-Oxooctanoyl-CoA (R04747, EC 2.3.1.16). Catalysed by acetyl-CoA acyltransferase: CH67_896.
21) Hexanoyl-CoA => trans-Hex-2-enoyl-CoA. Hexanoyl-CoA + FAD <=> trans-Hex-2-enoyl-CoA + FADH2 (R04751, EC 1.3.99.-). Catalysed by acyl-CoA dehydrogenase: CH67_898.
22) trans-Hex-2-enoyl-CoA <=> (S)-Hydroxyhexanoyl-CoA. Reaction R04749. No gene is listed for this step.
23) (S)-Hydroxyhexanoyl-CoA <=> 3-Oxohexanoyl-CoA. (S)-Hydroxyhexanoyl-CoA + NAD+ <=> 3-Oxohexanoyl-CoA + NADH + H+ (R04748, EC 1.1.1.35). Catalysed by 3-hydroxyacyl-CoA dehydrogenase: CH67_897.
24) 3-Oxohexanoyl-CoA <=> Butanoyl-CoA + Acetyl-CoA. Acetyl-CoA + Butanoyl-CoA <=> CoA + 3-Oxohexanoyl-CoA (R01177, EC 2.3.1.16). Catalysed by acetyl-CoA acyltransferase: CH67_896.
25) Butanoyl-CoA <=> Crotonoyl-CoA. Butanoyl-CoA + FAD <=> FADH2 + Crotonoyl-CoA (R01175, EC 1.3.99.-). Catalysed by acyl-CoA dehydrogenase: CH67_898.
26) Crotonoyl-CoA <=> (S)-3-Hydroxybutanoyl-CoA. Reaction R03026. No gene is listed for this step.
27) (S)-3-Hydroxybutanoyl-CoA <=> Acetoacetyl-CoA. (S)-3-Hydroxybutanoyl-CoA + NAD+ <=> Acetoacetyl-CoA + NADH + H+ (R01975, EC 1.1.1.35). Catalysed by 3-hydroxyacyl-CoA dehydrogenase: CH67_897.
28) Acetoacetyl-CoA <=> Acetyl-CoA. 2 Acetyl-CoA <=> CoA + Acetoacetyl-CoA (R00238, EC 2.3.1.16). Catalysed by acetyl-CoA acyltransferase: CH67_896.

Further reactions
Hexadecanoic acid => Palmitoyl-CoA. ATP + Hexadecanoic acid + CoA <=> AMP + Palmitoyl-CoA + Diphosphate (R01280, EC 6.2.1.3). Catalysed by long-chain-fatty-acid---CoA ligase: CH67_1012, CH67_899.
Hexadecanoyl-[acp] => 3-Oxostearoyl-[acp]. Hexadecanoyl-[acp] + Malonyl-[acyl-carrier protein] <=> 3-Oxostearoyl-[acp] + Acyl-carrier protein + CO2 (R07762, EC 2.3.1.179). Catalysed by 3-oxoacyl-[acyl-carrier-protein] synthase II: fabF.
3-Oxostearoyl-[acp] => (3R)-3-Hydroxyoctadecanoyl-[acyl-carrier protein]. 3-Oxostearoyl-[acp] + NADPH + H+ <=> (3R)-3-Hydroxyoctadecanoyl-[acyl-carrier protein] + NADP+ (R07763, EC 1.1.1.100). Catalysed by 3-oxoacyl-[acyl-carrier protein] reductase: fabG, CH67_1618.
(3R)-3-Hydroxyoctadecanoyl-[acyl-carrier protein] => (2E)-Octadecenoyl-[acp]. (3R)-3-Hydroxyoctadecanoyl-[acyl-carrier protein] <=> (2E)-Octadecenoyl-[acp] + H2O (R07764, EC 2.3.1.-, 4.2.1.-). Catalysed by 3-hydroxyacyl-[acyl-carrier-protein] dehydratase: fabZ.
(2E)-Octadecenoyl-[acp] => Octadecanoyl-[acyl-carrier protein]. (2E)-Octadecenoyl-[acp] + NADH + H+ <=> Octadecanoyl-[acyl-carrier protein] + NAD+ (R07765, EC 1.3.1.9). Catalysed by enoyl-[acyl-carrier protein] reductase I: fabI.
Links Stearoyl-CoA and Oleoyl-CoA. Stearoyl-CoA + 2 Ferrocytochrome b5 + Oxygen + 2 H+ <=> Oleoyl-CoA + 2 Ferricytochrome b5 + 2 H2O (R02222, EC 1.14.19.1). Catalysed by stearoyl-CoA desaturase (Delta-9 desaturase): CH67_868.

Modules complete in this genome
beta-Oxidation, acyl-CoA synthesis (M00086)
Fatty acid biosynthesis, initiation (M00082)
Fatty acid biosynthesis, elongation (M00083)
